Inositol phosphate metabolism - Staphylococcus aureus subsp. aureus SA268 (CA-MRSA)
KEGG pathway saug00562
Organism: Staphylococcus aureus subsp. aureus SA268 (CA-MRSA) (Prokaryotes > Bacteria > Bacilli > Staphylococcus)
Projected from a reference pathway through KEGG orthologs, so not all of it need apply to this organism.
Class: Metabolism > Carbohydrate metabolism

[Reactions]
* 1D-myo-Inositol 3-phosphate => myo-Inositol. 1D-myo-Inositol 3-phosphate + H2O <=> myo-Inositol + Orthophosphate (R01187, EC 3.1.3.25). Catalysed by myo-inositol-1(or 4)-monophosphatase: SA268_0995, SA268_2213.
* 1-Phosphatidyl-D-myo-inositol => Inositol 1-phosphate. 1-Phosphatidyl-D-myo-inositol + H2O <=> Inositol 1-phosphate + 1,2-Diacyl-sn-glycerol (R03332, EC 3.1.4.3, 4.6.1.13). Catalysed by phospholipase C: hlb (SA268_1935); 1-phosphatidylinositol phosphodiesterase: plc (SA268_0078).
* Inositol 1-phosphate => myo-Inositol. Inositol 1-phosphate + H2O <=> myo-Inositol + Orthophosphate (R01185, EC 3.1.3.25). Catalysed by myo-inositol-1(or 4)-monophosphatase: SA268_0995, SA268_2213.
* Glycerone phosphate => D-Glyceraldehyde 3-phosphate. D-Glyceraldehyde 3-phosphate <=> Glycerone phosphate (R01015, EC 5.3.1.1). Catalysed by triosephosphate isomerase (TIM): tpiA (SA268_0728).
* myo-Inositol 4-phosphate => myo-Inositol. myo-Inositol 4-phosphate + H2O <=> myo-Inositol + Orthophosphate (R01186, EC 3.1.3.25). Catalysed by myo-inositol-1(or 4)-monophosphatase: SA268_0995, SA268_2213.
